Leptolyngbya_sp.O-77 (paromita98/RECONSTRUCTION-OF-GENOME-SCALE-METABOLIC-MODEL): CDP-diacylglycerol biosynthesis II
Organism: an organism or community that the file does not name
34 reactions and 3 genes.

reaction | equation | compartment | EC | gene rule | PMID
sn-Glycerol-3-phosphate:NAD+ 2-oxidoreductase | H+ + NADH + Glycerone-phosphate => NAD + Glycerol-3-phosphate | cytosol | 1.1.1.8 | NZ_AP017367_1_2100288_2101181 | -
sn-Glycerol-3-phosphate:NADP+ 2-oxidoreductase | H+ + NADPH + Glycerone-phosphate => NADP + Glycerol-3-phosphate | cytosol | 1.1.1.94 | NZ_AP017367_1_2100288_2101181 | -
Acyl-CoA:2-acyl-sn-glycerol-3-phosphate O-acyltransferase | Acyl-CoA + 2-Acyl-sn-glycerol 3-phosphate => H+ + CoA + 1,2-diacyl-sn-glycerol 3-phosphate | cytosol | 2.3.1.51 | NZ_AP017367_1_2674524_2673886 | -
CTP:phosphatidate cytidyltransferase | CTP + 1,2-diacyl-sn-glycerol 3-phosphate <=> PPi + H+ + CDP-diacylglycerol | cytosol | 2.7.7.41 | NZ_AP017367_1_298460_297681 | -
1-tetradecanoyl-sn-glycerol 3-phosphate O-acyltransferase (n-C12:0) | H+ + Dodecanoyl-ACP + 1-dodecanoyl-sn-glycerol 3-phosphate => ACP + 1,2-didodecanoyl-sn-glycerol 3-phosphate | cytosol | 2.3.1.51 | NZ_AP017367_1_2674524_2673886 | -
1-tetradecanoyl-sn-glycerol 3-phosphate O-acyltransferase (n-C14:0) | H+ + Myristoyl-ACP + 1-tetradecanoyl-sn-glycerol 3-phosphate <=> ACP + 1,2-ditetradecanoyl-sn-glycerol 3-phosphate | cytosol | 2.3.1.51 | NZ_AP017367_1_2674524_2673886 | -
CDP-diacylglycerol synthetase (n-C14:0) | CTP + 1,2-ditetradecanoyl-sn-glycerol 3-phosphate => PPi + H+ + CDP-1,2-ditetradecanoylglycerol | cytosol | 2.7.7.41 | NZ_AP017367_1_298460_297681 | -
CDP-diacylglycerol synthetase (n-C12:0) | CTP + 1,2-didodecanoyl-sn-glycerol 3-phosphate => PPi + H+ + CDP-1,2-didodecanoylglycerol | cytosol | 2.7.7.41 | NZ_AP017367_1_298460_297681 | -
1-tetradec-7-enoyl-sn-glycerol 3-phosphate O-acyltransferase (n-C14:1) | Tetradecenoyl-ACP + 1-tetradec-7-enoyl-sn-glycerol 3-phosphate => ACP + 1,2-ditetradec-7-enoyl-sn-glycerol 3-phosphate | cytosol | 2.3.1.51 | NZ_AP017367_1_2674524_2673886 | -
CDP-diacylglycerol synthetase (n-C14:1) | CTP + 1,2-ditetradec-7-enoyl-sn-glycerol 3-phosphate => PPi + H+ + CDP-1,2-ditetradec-7-enoylglycerol | cytosol | 2.7.7.41 | NZ_AP017367_1_298460_297681 | -
1-hexadecanoyl-sn-glycerol 3-phosphate O-acyltransferase (n-C16:0) | Palmitoyl-ACP + 1-hexadecanoyl-sn-glycerol 3-phosphate => ACP + 1,2-dihexadecanoyl-sn-glycerol 3-phosphate | cytosol | 2.3.1.51 | NZ_AP017367_1_2674524_2673886 | -
CDP-diacylglycerol synthetase (n-C16:0) | CTP + 1,2-dihexadecanoyl-sn-glycerol 3-phosphate => PPi + H+ + CDP-1,2-dihexadecanoylglycerol | cytosol | 2.7.7.41 | NZ_AP017367_1_298460_297681 | -
1-hexadec-7-enoyl-sn-glycerol 3-phosphate O-acyltransferase (n-C16:1) | Hexadecenoyl-ACP + 1-hexadec-9-enoyl-sn-glycerol 3-phosphate => ACP + 1,2-dihexadec-9-enoyl-sn-glycerol 3-phosphate | cytosol | 2.3.1.51 | NZ_AP017367_1_2674524_2673886 | -
CDP-diacylglycerol synthetase (n-C16:1) | CTP + 1,2-dihexadec-9-enoyl-sn-glycerol 3-phosphate => PPi + H+ + CDP-1,2-dihexadec-9-enoylglycerol | cytosol | 2.7.7.41 | NZ_AP017367_1_298460_297681 | -
1-octadecanoyl-sn-glycerol 3-phosphate O-acyltransferase (n-C18:0) | H+ + Octadecanoyl-ACP + 1-octadecanoyl-sn-glycerol 3-phosphate => ACP + 1,2-dioctadecanoyl-sn-glycerol 3-phosphate | cytosol | 2.3.1.51 | NZ_AP017367_1_2674524_2673886 | -
CDP-diacylglycerol synthetase (n-C18:0) | CTP + 1,2-dioctadecanoyl-sn-glycerol 3-phosphate => PPi + H+ + CDP-1,2-dioctadecanoylglycerol | cytosol | 2.7.7.41 | NZ_AP017367_1_298460_297681 | -
1-octadec-7-enoyl-sn-glycerol 3-phosphate O-acyltransferase (n-C18:1) | Octadecenoyl-ACP + 1-octadec-11-enoyl-sn-glycerol 3-phosphate => ACP + 1,2-dioctadec-11-enoyl-sn-glycerol 3-phosphate | cytosol | 2.3.1.51 | NZ_AP017367_1_2674524_2673886 | -
CDP-diacylglycerol synthetase (n-C18:1) | CTP + 1,2-dioctadec-11-enoyl-sn-glycerol 3-phosphate => PPi + H+ + CDP-1,2-dioctadec-11-enoylglycerol | cytosol | 2.7.7.41 | NZ_AP017367_1_298460_297681 | -
palmitoyl-1-acylglycerol-3-phosphate O-acyltransferase | Palmitoyl-CoA + 1-hexadecanoyl-sn-glycerol 3-phosphate => CoA + 1,2-dihexadecanoyl-sn-glycerol 3-phosphate | cytosol | 2.3.1.51 | NZ_AP017367_1_2674524_2673886 | -
myristoyl-1-acylglycerol-3-phosphate O-acyltransferase | H+ + Myristoyl-CoA + 1-tetradecanoyl-sn-glycerol 3-phosphate => CoA + 1,2-ditetradecanoyl-sn-glycerol 3-phosphate | cytosol | 2.3.1.51 | NZ_AP017367_1_2674524_2673886 | -
stearoyl-1-acylglycerol-3-phosphate O-acyltransferase | H+ + strcoa + 1-octadecanoyl-sn-glycerol 3-phosphate => CoA + 1,2-dioctadecanoyl-sn-glycerol 3-phosphate | cytosol | 2.3.1.51 | NZ_AP017367_1_2674524_2673886 | -
isoheptadecanoyl-1-acylglycerol-3-phosphate O-acyltransferase | fa11coa + 1-isoheptadecanoyl-sn-glycerol 3-phosphate => H+ + CoA + 1,2-diisoheptadecanoyl-sn-glycerol 3-phosphate | cytosol | 2.3.1.51 | NZ_AP017367_1_2674524_2673886 | -
isoheptadecanoyl-phosphatidate cytidylyltransferase | CTP + 1,2-diisoheptadecanoyl-sn-glycerol 3-phosphate <=> PPi + H+ + CDP-1,2-diisoheptadecanoylglycerol | cytosol | 2.7.7.41 | NZ_AP017367_1_298460_297681 | -
anteisoheptadecanoyl-1-acylglycerol-3-phosphate O-acyltransferase | fa12coa + 1-anteisoheptadecanoyl-sn-glycerol 3-phosphate => H+ + CoA + 1,2-dianteisoheptadecanoyl-sn-glycerol 3-phosphate | cytosol | 2.3.1.51 | NZ_AP017367_1_2674524_2673886 | -
anteisoheptadecanoyl-phosphatidate cytidylyltransferase | CTP + 1,2-dianteisoheptadecanoyl-sn-glycerol 3-phosphate <=> PPi + H+ + CDP-1,2-dianteisoheptadecanoylglycerol | cytosol | 2.7.7.41 | NZ_AP017367_1_298460_297681 | -
isotetradecanoyl-1-acylglycerol-3-phosphate O-acyltransferase | fa1coa + 1-isotetradecanoyl-sn-glycerol 3-phosphate => H+ + CoA + 1,2-diisotetradecanoyl-sn-glycerol 3-phosphate | cytosol | 2.3.1.51 | NZ_AP017367_1_2674524_2673886 | -
isotetradecanoyl-phosphatidate cytidylyltransferase | CTP + 1,2-diisotetradecanoyl-sn-glycerol 3-phosphate <=> PPi + H+ + CDP-1,2-diisotetradecanoylglycerol | cytosol | 2.7.7.41 | NZ_AP017367_1_298460_297681 | -
isopentadecanoyl-1-acylglycerol-3-phosphate O-acyltransferase | fa3coa + 1-isopentadecanoyl-sn-glycerol 3-phosphate => H+ + CoA + 1,2-diisopentadecanoyl-sn-glycerol 3-phosphate | cytosol | 2.3.1.51 | NZ_AP017367_1_2674524_2673886 | -
isopentadecanoyl-phosphatidate cytidylyltransferase | CTP + 1,2-diisopentadecanoyl-sn-glycerol 3-phosphate <=> PPi + H+ + CDP-1,2-diisopentadecanoylglycerol | cytosol | 2.7.7.41 | NZ_AP017367_1_298460_297681 | -
anteisopentadecanoyl-1-acylglycerol-3-phosphate O-acyltransferase | fa4coa + 1-anteisopentadecanoyl-sn-glycerol 3-phosphate => H+ + CoA + 1,2-dianteisopentadecanoyl-sn-glycerol 3-phosphate | cytosol | 2.3.1.51 | NZ_AP017367_1_2674524_2673886 | -
anteisopentadecanoyl-phosphatidate cytidylyltransferase | CTP + 1,2-dianteisopentadecanoyl-sn-glycerol 3-phosphate <=> PPi + H+ + CDP-1,2-dianteisopentadecanoylglycerol | cytosol | 2.7.7.41 | NZ_AP017367_1_298460_297681 | -
isohexadecanoyl-1-acylglycerol-3-phosphate O-acyltransferase | fa6coa + 1-isohexadecanoyl-sn-glycerol 3-phosphate => H+ + CoA + 1,2-diisohexadecanoyl-sn-glycerol 3-phosphate | cytosol | 2.3.1.51 | NZ_AP017367_1_2674524_2673886 | -
isohexadecanoyl-phosphatidate cytidylyltransferase | CTP + 1,2-diisohexadecanoyl-sn-glycerol 3-phosphate <=> PPi + H+ + CDP-1,2-diisohexadecanoylglycerol | cytosol | 2.7.7.41 | NZ_AP017367_1_298460_297681 | -
CDP-2-O-(3'-hydroxy)geranyl-3-O-geranyl-sn-glycerol synthase | CTP + 2-O-(3’-hydroxy)geranyl-3-O-geranyl-sn-glycerol => PPi + CDP-2-O-(3’-hydroxy)geranyl-3-O-geranyl-sn-glycerol | cytosol | 2.7.7.41 | NZ_AP017367_1_298460_297681 | -